Penicillin and cephalosporin biosynthesis in Haemophilus influenzae (strain 86-028NP)
Subsystem of Path2Models BMID000000140815, a genome-scale metabolic model of Haemophilus influenzae (strain 86-028NP). It holds 1 reaction and 1 gene.
The model assigns no subsystems; reactions are grouped by the KEGG pathway of their KEGG reaction, so a group may be only a fragment of its pathway. Arrows are two-way because the pipeline did not curate directions.

reaction | equation | compartment | EC | gene rule | PMID
Penicillin hydrolase | H2O + penicillin <-> penicilloic acid | intracellular | 3.5.2.6 | NTHI2055 | -